iMS837_LA_annotated (SBGlab/GEM-Synechococcus-elongatus-PCC-7942-iMS837): Valine, leucine, and isoleucine metabolism
Organism: Synechococcus elongatus PCC 7942 = FACHB-805
9 reactions and 5 genes.
The model file names no subsystems; reactions are grouped by the subsystem or pathway that their identifiers have in BiGG, VMH, KEGG or MetaCyc, so a group may be only a fragment of its pathway.

1. Leucine transaminase (LEUTA), EC 2.6.1.42, 2.6.1.6, 2.6.1.67
   2-Oxoglutarate + L-Leucine ⇌ 4-Methyl-2-oxopentanoate + L-Glutamate  (cytosol)
   Genes: Synpcc7942_1029

2. Isoleucine transaminase (ILETA), EC 2.6.1.42
   2-Oxoglutarate + L-Isoleucine ⇌ (S)-3-Methyl-2-oxopentanoic acid + L-Glutamate  (cytosol)
   Genes: Synpcc7942_1029

3. Valine transaminase (VALTA), EC 2.6.1.42, 2.6.1.6
   2-Oxoglutarate + L-Valine ⇌ 3-Methyl-2-oxobutanoic acid + L-Glutamate  (cytosol)
   Genes: Synpcc7942_1029

4. Valine-pyruvate aminotransferase (VPAMTr), EC 2.6.1.66
   3-Methyl-2-oxobutanoic acid + L-Alanine → Pyruvate + L-Valine  (cytosol)
   Genes: Synpcc7942_2258

5. 2-isopropylmalate synthase (IPPS), EC 2.3.3.13
   3-Methyl-2-oxobutanoic acid + Acetyl-CoA + H2O → (2S)-2-Isopropylmalate + CoA + H+  (cytosol)
   Genes: Synpcc7942_0428

6. Dihydroxy-acid dehydratase (2,3-dihydroxy-3-methylbutanoate) (DHAD1), EC 4.2.1.9
   2,3-Dihydroxy-3-methylbutanoate → 3-Methyl-2-oxobutanoic acid + H2O  (cytosol)
   Genes: Synpcc7942_0626

7. Dihydroxy-acid dehydratase (2,3-dihydroxy-3-methylpentanoate) (DHAD2), EC 4.2.1.9
   (R)-2,3-Dihydroxy-3-methylpentanoate → (S)-3-Methyl-2-oxopentanoic acid + H2O  (cytosol)
   Genes: Synpcc7942_0626

8. 3-isopropylmalate dehydrogenase (IPMD), EC 1.1.1.85
   (2R,3S)-3-Isopropylmalate + NAD+ → (2S)-2-Isopropyl-3-oxosuccinate + H+ + NADH  (cytosol)
   Genes: Synpcc7942_1505

9. 2-Oxo-4-methyl-3-carboxypentanoate decarboxylation (OMCDC), EC 1.1.1.85
   (2S)-2-Isopropyl-3-oxosuccinate + H+ → 4-Methyl-2-oxopentanoate + CO2  (cytosol)